Biosynthesis of cofactors - Marinobacter similis
KEGG pathway msx01240
Organism: Marinobacter similis (Prokaryotes > Bacteria > other Gammaproteobacteria > Marinobacter)
Genes are placed on KEGG's reference pathway by orthology. The organism may not use every step.
Class: Pathway map

[Pyrimidine ribonucleotide biosynthesis, UMP => UDP/UTP,CDP/CTP (module M00052, complete in this genome)]
Step 1: UMP <=> UDP. ATP + UMP <=> ADP + UDP (R00158, EC 2.7.4.22). Catalysed by uridylate kinase: AU14_16750.
Step 2: UDP <=> UTP. ATP + UDP <=> ADP + UTP (R00156, EC 2.7.4.6). Catalysed by nucleoside-diphosphate kinase: AU14_03120.
Step 3: UTP => CTP. ATP + UTP + Ammonia <=> ADP + Orthophosphate + CTP (R00571, EC 6.3.4.2). Catalysed by CTP synthase: pyrG (AU14_17170). Alternatively: ATP + UTP + L-Glutamine + H2O <=> ADP + Orthophosphate + CTP + L-Glutamate (R00573, EC 6.3.4.2). Catalysed by CTP synthase: pyrG.
Step 4: CTP <=> CDP. ATP + CDP <=> ADP + CTP (R00570, EC 2.7.4.6). Catalysed by nucleoside-diphosphate kinase: AU14_03120.

[Adenine ribonucleotide biosynthesis, IMP => ADP,ATP (module M00049, complete in this genome)]
Step 1: IMP => N6-(1,2-Dicarboxyethyl)-AMP. GTP + IMP + L-Aspartate <=> GDP + Orthophosphate + N6-(1,2-Dicarboxyethyl)-AMP (R01135, EC 6.3.4.4). Catalysed by adenylosuccinate synthase: AU14_12070.
Step 2: N6-(1,2-Dicarboxyethyl)-AMP => AMP. N6-(1,2-Dicarboxyethyl)-AMP <=> Fumarate + AMP (R01083, EC 4.3.2.2). Catalysed by adenylosuccinate lyase: AU14_00485.
Step 3: AMP => ADP. ATP + AMP <=> 2 ADP (R00127, EC 2.7.4.3). Catalysed by adenylate kinase: AU14_09645.
Step 4: ADP => ATP. ATP + NDP <=> ADP + Nucleoside triphosphate (R00331, EC 2.7.4.6). Catalysed by nucleoside-diphosphate kinase: AU14_03120.

[Pimeloyl-ACP biosynthesis, BioC-BioH pathway, malonyl-ACP => pimeloyl-ACP (module M00572, partly present)]
Step 1: Malonyl-[acyl-carrier protein] => Malonyl-[acp] methyl ester. S-Adenosyl-L-methionine + Malonyl-[acyl-carrier protein] <=> S-Adenosyl-L-homocysteine + Malonyl-[acp] methyl ester (R09543, EC 2.1.1.197). Catalysed by malonyl-CoA O-methyltransferase: AU14_12120.
Step 2: Malonyl-[acp] methyl ester => 3-Ketoglutaryl-[acp] methyl ester. Malonyl-[acp] methyl ester + Malonyl-[acyl-carrier protein] <=> 3-Ketoglutaryl-[acp] methyl ester + CO2 + Acyl-carrier protein (R10115, EC 2.3.1.41). Catalysed by 3-oxoacyl-[acyl-carrier-protein] synthase I: AU14_09105.
Step 3: 3-Ketoglutaryl-[acp] methyl ester => 3-Hydroxyglutaryl-[acp] methyl ester. 3-Ketoglutaryl-[acp] methyl ester + NADPH + H+ <=> 3-Hydroxyglutaryl-[acp] methyl ester + NADP+ (R10116, EC 1.1.1.100). Catalysed by 3-oxoacyl-[acyl-carrier protein] reductase: fabG (AU14_12870), fabG (AU14_12965).
Step 4: 3-Hydroxyglutaryl-[acp] methyl ester => Enoylglutaryl-[acp] methyl ester. 3-Hydroxyglutaryl-[acp] methyl ester <=> Enoylglutaryl-[acp] methyl ester + H2O (R10117, EC 4.2.1.59). Catalysed by 3-hydroxyacyl-[acyl-carrier-protein] dehydratase: AU14_16795.
Step 5: Enoylglutaryl-[acp] methyl ester => Glutaryl-[acp] methyl ester. Reaction R10118. No gene is listed for this step.
Step 6: Glutaryl-[acp] methyl ester => 3-Ketopimeloyl-[acp] methyl ester. Glutaryl-[acp] methyl ester + Malonyl-[acyl-carrier protein] <=> 3-Ketopimeloyl-[acp] methyl ester + CO2 + Acyl-carrier protein (R10119, EC 2.3.1.41). Catalysed by 3-oxoacyl-[acyl-carrier-protein] synthase I: AU14_09105.
Step 7: 3-Ketopimeloyl-[acp] methyl ester => 3-Hydroxypimeloyl-[acp] methyl ester. 3-Ketopimeloyl-[acp] methyl ester + NADPH + H+ <=> 3-Hydroxypimeloyl-[acp] methyl ester + NADP+ (R10120, EC 1.1.1.100). Catalysed by 3-oxoacyl-[acyl-carrier protein] reductase: fabG.
Step 8: 3-Hydroxypimeloyl-[acp] methyl ester => Enoylpimeloyl-[acp] methyl ester. 3-Hydroxypimeloyl-[acp] methyl ester <=> Enoylpimeloyl-[acp] methyl ester + H2O (R10121, EC 4.2.1.59). Catalysed by 3-hydroxyacyl-[acyl-carrier-protein] dehydratase: AU14_16795.
Step 9: Enoylpimeloyl-[acp] methyl ester => Pimeloyl-[acyl-carrier protein] methyl ester. Reaction R10122. No gene is listed for this step.
Step 10: Pimeloyl-[acyl-carrier protein] methyl ester => Pimeloyl-[acyl-carrier protein]. Pimeloyl-[acyl-carrier protein] methyl ester + H2O <=> Pimeloyl-[acyl-carrier protein] + Methanol (R09725, EC 3.1.1.85). Catalysed by pimeloyl-[acyl-carrier protein] methyl ester esterase: AU14_08395.

[Riboflavin biosynthesis, plants and bacteria, GTP => riboflavin/FMN/FAD (module M00125, partly present)]
Step 1: GTP => 2,5-Diamino-6-(5-phospho-D-ribosylamino)pyrimidin-4(3H)-one. GTP + 4 H2O <=> Formate + 2,5-Diamino-6-(5-phospho-D-ribosylamino)pyrimidin-4(3H)-one + 2 Orthophosphate (R00425, EC 3.5.4.25). Catalysed by GTP cyclohydrolase II: AU14_08845; 3,4-dihydroxy 2-butanone 4-phosphate synthase / GTP cyclohydrolase II: AU14_14005.
Step 2: 2,5-Diamino-6-(5-phospho-D-ribosylamino)pyrimidin-4(3H)-one => 5-Amino-6-(5'-phosphoribosylamino)uracil. 2,5-Diamino-6-(5-phospho-D-ribosylamino)pyrimidin-4(3H)-one + H2O <=> 5-Amino-6-(5'-phosphoribosylamino)uracil + Ammonia (R03459, EC 3.5.4.26). Catalysed by diaminohydroxyphosphoribosylaminopyrimidine deaminase / 5-amino-6-(5-phosphoribosylamino)uracil reductase: ribD (AU14_14000).
Step 3: 5-Amino-6-(5'-phosphoribosylamino)uracil => 5-Amino-6-(5'-phospho-D-ribitylamino)uracil. 5-Amino-6-(5'-phospho-D-ribitylamino)uracil + NADP+ <=> 5-Amino-6-(5'-phosphoribosylamino)uracil + NADPH + H+ (R03458, EC 1.1.1.193). Catalysed by diaminohydroxyphosphoribosylaminopyrimidine deaminase / 5-amino-6-(5-phosphoribosylamino)uracil reductase: ribD.
Step 4: 5-Amino-6-(5'-phospho-D-ribitylamino)uracil => 5-Amino-6-(1-D-ribitylamino)uracil. Reaction R07280. No gene is listed for this step.
Step 5: New starting compound: D-Ribulose 5-phosphate => L-3,4-Dihydroxybutan-2-one 4-phosphate. D-Ribulose 5-phosphate <=> L-3,4-Dihydroxybutan-2-one 4-phosphate + Formate (R07281, EC 4.1.99.12). Catalysed by 3,4-dihydroxy 2-butanone 4-phosphate synthase / GTP cyclohydrolase II: AU14_14005.
Step 6: 5-Amino-6-(1-D-ribitylamino)uracil + L-3,4-Dihydroxybutan-2-one 4-phosphate => 6,7-Dimethyl-8-(D-ribityl)lumazine. 5-Amino-6-(1-D-ribitylamino)uracil + L-3,4-Dihydroxybutan-2-one 4-phosphate <=> 6,7-Dimethyl-8-(D-ribityl)lumazine + 2 H2O + Orthophosphate (R04457, EC 2.5.1.78). Catalysed by 6,7-dimethyl-8-ribityllumazine synthase: ribH (AU14_14010).
Step 7: 6,7-Dimethyl-8-(D-ribityl)lumazine => Riboflavin. 2 6,7-Dimethyl-8-(D-ribityl)lumazine <=> Riboflavin + 5-Amino-6-(1-D-ribitylamino)uracil (R00066, EC 2.5.1.9). Catalysed by riboflavin synthase: AU14_14965.
Step 8: Riboflavin => FMN. Reaction R00549. No gene is listed for this step.
Step 9: FMN => FAD. Reaction R00161. No gene is listed for this step.

[Ubiquinone biosynthesis, prokaryotes, chorismate (+ polyprenyl-PP) => ubiquinol (module M00117, partly present)]
Step 1: Chorismate <=> 4-Hydroxybenzoate. 4-Hydroxybenzoate + Pyruvate <=> Chorismate (R01302, EC 4.1.3.40). Catalysed by chorismate lyase: AU14_08095.
Step 2: 4-Hydroxybenzoate + all-trans-Polyprenyl diphosphate => 4-Hydroxy-3-polyprenylbenzoate. Reaction R05000. No gene is listed for this step.
Step 3: 4-Hydroxy-3-polyprenylbenzoate => 2-Polyprenylphenol. Reaction R04985. No gene is listed for this step.
Step 4: 2-Polyprenylphenol => 2-Polyprenyl-6-hydroxyphenol. 2-Polyprenylphenol + NADPH + H+ + Oxygen <=> 2-Polyprenyl-6-hydroxyphenol + NADP+ + H2O (R08768, EC 1.14.13.240). Catalysed by 2-polyprenylphenol 6-hydroxylase: AU14_18710.
Step 5: 2-Polyprenyl-6-hydroxyphenol => 2-Polyprenyl-6-methoxyphenol. 2-Polyprenyl-6-hydroxyphenol + S-Adenosyl-L-methionine <=> 2-Polyprenyl-6-methoxyphenol + S-Adenosyl-L-homocysteine (R08769, EC 2.1.1.222). Catalysed by 2-polyprenyl-6-hydroxyphenyl methylase / 3-demethylubiquinone-9 3-methyltransferase: AU14_17765.
Step 6: 2-Polyprenyl-6-methoxyphenol => 2-Methoxy-6-all-trans-polyprenyl-1,4-benzoquinol. Reaction R12658. No gene is listed for this step.
Step 7: 2-Methoxy-6-all-trans-polyprenyl-1,4-benzoquinol => 5-Methoxy-2-methyl-3-(all-trans-polyprenyl)benzene-1,4-diol. S-Adenosyl-L-methionine + 2-Methoxy-6-all-trans-polyprenyl-1,4-benzoquinol <=> S-Adenosyl-L-homocysteine + 5-Methoxy-2-methyl-3-(all-trans-polyprenyl)benzene-1,4-diol (R09737, EC 2.1.1.201). Catalysed by demethylmenaquinone methyltransferase / 2-methoxy-6-polyprenyl-1,4-benzoquinol methylase: ubiE (AU14_03865).
Step 8: 5-Methoxy-2-methyl-3-(all-trans-polyprenyl)benzene-1,4-diol => 3-Demethylubiquinol. 5-Methoxy-2-methyl-3-(all-trans-polyprenyl)benzene-1,4-diol + Reduced acceptor + Oxygen <=> 3-Demethylubiquinol + Acceptor + H2O (R12067, EC 1.14.99.60). Catalysed by 3-demethoxyubiquinol 3-hydroxylase: AU14_07965.
Step 9: 3-Demethylubiquinol => Ubiquinol. S-Adenosyl-L-methionine + 3-Demethylubiquinol <=> S-Adenosyl-L-homocysteine + Ubiquinol (R12657, EC 2.1.1.64). Catalysed by 2-polyprenyl-6-hydroxyphenyl methylase / 3-demethylubiquinone-9 3-methyltransferase: AU14_17765.

[Heme biosynthesis, plants and bacteria, glutamate => heme (module M00121, partly present)]
Step 1: L-Glutamate => L-Glutamyl-tRNA(Glu). Reaction R05578. No gene is listed for this step.
Step 2: L-Glutamyl-tRNA(Glu) => (S)-4-Amino-5-oxopentanoate. L-Glutamyl-tRNA(Glu) + NADPH + H+ <=> (S)-4-Amino-5-oxopentanoate + tRNA(Glu) + NADP+ (R04109, EC 1.2.1.70). Catalysed by glutamyl-tRNA reductase: AU14_09225.
Step 3: (S)-4-Amino-5-oxopentanoate => 5-Aminolevulinate. Reaction R02272. No gene is listed for this step.
Step 4: 5-Aminolevulinate => Porphobilinogen. 2 5-Aminolevulinate <=> Porphobilinogen + 2 H2O (R00036, EC 4.2.1.24). Catalysed by porphobilinogen synthase: AU14_08175.
Step 5: Porphobilinogen => Hydroxymethylbilane. Reaction R00084. No gene is listed for this step.
Step 6: Hydroxymethylbilane => Uroporphyrinogen III. Reaction R03165. No gene is listed for this step.
Step 7: Uroporphyrinogen III => Coproporphyrinogen III. Reaction R03197. No gene is listed for this step.
Step 8: Coproporphyrinogen III => Protoporphyrinogen IX. Coproporphyrinogen III + 2 S-Adenosyl-L-methionine <=> Protoporphyrinogen IX + 2 CO2 + 2 L-Methionine + 2 5'-Deoxyadenosine (R06895, EC 1.3.98.3). Catalysed by oxygen-independent coproporphyrinogen III oxidase: AU14_15160.
Step 9: Protoporphyrinogen IX => Protoporphyrin. Protoporphyrinogen IX + 3 Acceptor <=> Protoporphyrin + 3 Reduced acceptor (R12605, EC 1.3.99.-). Catalysed by protoporphyrinogen IX oxidase: AU14_11990.
Step 10: Protoporphyrin => Heme. Protoporphyrin + Fe2+ <=> Heme + 2 H+ (R00310, EC 4.98.1.1). Catalysed by protoporphyrin/coproporphyrin ferrochelatase: hemH (AU14_01695).

[Siroheme biosynthesis, glutamyl-tRNA => siroheme (module M00846, partly present)]
Step 1: L-Glutamyl-tRNA(Glu) => (S)-4-Amino-5-oxopentanoate. Reaction R04109 (AU14_09225), as in step 2 of module M00121.
Step 2: (S)-4-Amino-5-oxopentanoate => 5-Aminolevulinate. Reaction R02272. No gene is listed for this step.
Step 3: 5-Aminolevulinate => Porphobilinogen. Reaction R00036 (AU14_08175), as in step 4 of module M00121.
Step 4: Porphobilinogen => Hydroxymethylbilane. Reaction R00084. No gene is listed for this step.
Step 5: Hydroxymethylbilane => Uroporphyrinogen III. Reaction R03165. No gene is listed for this step.
Step 6: Uroporphyrinogen III => Precorrin 2. 2 S-Adenosyl-L-methionine + Uroporphyrinogen III <=> 2 S-Adenosyl-L-homocysteine + Precorrin 2 (R03194, EC 2.1.1.107). Catalysed by uroporphyrin-III C-methyltransferase / precorrin-2 dehydrogenase / sirohydrochlorin ferrochelatase: AU14_01520.
Step 7: Precorrin 2 => Sirohydrochlorin. Precorrin 2 + NAD+ <=> Sirohydrochlorin + NADH + H+ (R03947, EC 1.3.1.76). Catalysed by uroporphyrin-III C-methyltransferase / precorrin-2 dehydrogenase / sirohydrochlorin ferrochelatase: AU14_01520.
Step 8: Sirohydrochlorin => Siroheme. Siroheme + 2 H+ <=> Fe2+ + Sirohydrochlorin (R02864, EC 4.99.1.4). Catalysed by uroporphyrin-III C-methyltransferase / precorrin-2 dehydrogenase / sirohydrochlorin ferrochelatase: AU14_01520.

[Pyridoxal phosphate biosynthesis, erythrose-4P => pyridoxal-P (module M00124, partly present)]
Step 1: D-Erythrose 4-phosphate <=> 4-Phospho-D-erythronate. Reaction R01825. No gene is listed for this step.
Step 2: 4-Phospho-D-erythronate <=> 2-Oxo-3-hydroxy-4-phosphobutanoate. 4-Phospho-D-erythronate + NAD+ <=> 2-Oxo-3-hydroxy-4-phosphobutanoate + NADH + H+ (R04210, EC 1.1.1.290). Catalysed by erythronate-4-phosphate dehydrogenase: AU14_00430.
Step 3: 2-Oxo-3-hydroxy-4-phosphobutanoate <=> O-Phospho-4-hydroxy-L-threonine. O-Phospho-4-hydroxy-L-threonine + 2-Oxoglutarate <=> 2-Oxo-3-hydroxy-4-phosphobutanoate + L-Glutamate (R05085, EC 2.6.1.52). Catalysed by phosphoserine aminotransferase: AU14_03610.
Step 4: O-Phospho-4-hydroxy-L-threonine => 2-Amino-3-oxo-4-phosphonooxybutyrate. Reaction R05681. No gene is listed for this step.
Step 5: 2-Amino-3-oxo-4-phosphonooxybutyrate => 3-Amino-2-oxopropyl phosphate. Reaction R07406. No gene is listed for this step.
Step 6: 3-Amino-2-oxopropyl phosphate => Pyridoxine phosphate. 3-Amino-2-oxopropyl phosphate + 1-Deoxy-D-xylulose 5-phosphate <=> Pyridoxine phosphate + Orthophosphate + 2 H2O (R05838, EC 2.6.99.2). Catalysed by pyridoxine 5-phosphate synthase: AU14_09595.
Step 7: Pyridoxine phosphate => Pyridoxal phosphate. Pyridoxine phosphate + Oxygen <=> Hydrogen peroxide + Pyridoxal phosphate (R00278, EC 1.4.3.5). Catalysed by pyridoxamine 5'-phosphate oxidase: AU14_07450.

[Pantothenate biosynthesis, valine/L-aspartate => pantothenate (module M00119, partly present)]
Step 1: L-Valine <=> 3-Methyl-2-oxobutanoic acid. L-Valine + 2-Oxoglutarate <=> 3-Methyl-2-oxobutanoic acid + L-Glutamate (R01214, EC 2.6.1.42). Catalysed by branched-chain amino acid aminotransferase: AU14_13675.
Step 2: 3-Methyl-2-oxobutanoic acid => 2-Dehydropantoate. Reaction R01226. No gene is listed for this step.
Step 3: 2-Dehydropantoate => (R)-Pantoate. (R)-Pantoate + NADP+ <=> 2-Dehydropantoate + NADPH + H+ (R02472, EC 1.1.1.169). Catalysed by 2-dehydropantoate 2-reductase: AU14_16195, AU14_16975.
Step 4: New starting compound: L-Aspartate => beta-Alanine. Reaction R00489. No gene is listed for this step.
Step 5: (R)-Pantoate + beta-Alanine => Pantothenate. ATP + (R)-Pantoate + beta-Alanine <=> AMP + Diphosphate + Pantothenate (R02473, EC 6.3.2.1). Catalysed by pantoate--beta-alanine ligase: panC (AU14_11890).

[Thiamine biosynthesis, archaea, AIR (+ NAD+) => TMP/TPP (module M00896, partly present)]
Step 1: Glycine + NAD+ => ADP-5-ethyl-4-methylthiazole-2-carboxylate. Reaction R12026. No gene is listed for this step.
Step 2: ADP-5-ethyl-4-methylthiazole-2-carboxylate => 2-(2-Carboxy-4-methylthiazol-5-yl)ethyl phosphate. Reaction R10711. No gene is listed for this step.
Step 3: New starting compound: Aminoimidazole ribotide => 4-Amino-2-methyl-5-(phosphooxymethyl)pyrimidine. Reaction R03472. No gene is listed for this step.
Step 4: 4-Amino-2-methyl-5-(phosphooxymethyl)pyrimidine => 4-Amino-5-hydroxymethyl-2-methylpyrimidine diphosphate. ATP + 4-Amino-2-methyl-5-(phosphooxymethyl)pyrimidine <=> ADP + 4-Amino-5-hydroxymethyl-2-methylpyrimidine diphosphate (R04509, EC 2.7.4.7). Catalysed by hydroxymethylpyrimidine/phosphomethylpyrimidine kinase: AU14_11985.
Step 5: 4-Amino-5-hydroxymethyl-2-methylpyrimidine diphosphate + 2-(2-Carboxy-4-methylthiazol-5-yl)ethyl phosphate => Thiamin monophosphate. 4-Amino-5-hydroxymethyl-2-methylpyrimidine diphosphate + 2-(2-Carboxy-4-methylthiazol-5-yl)ethyl phosphate <=> Thiamin monophosphate + Diphosphate + CO2 (R10712, EC 2.5.1.3). Catalysed by thiamine-phosphate pyrophosphorylase: AU14_11980.
Step 6: Thiamin monophosphate => Thiamin diphosphate. ATP + Thiamin monophosphate <=> ADP + Thiamin diphosphate (R00617, EC 2.7.4.16). Catalysed by thiamine-monophosphate kinase: AU14_14020.

[Lipoic acid biosynthesis, plants and bacteria, octanoyl-ACP => dihydrolipoyl-E2/H (module M00881, partly present)]
Step 1: Octanoyl-[acp] => [Lipoyl-carrier protein E2]-N6-octanoyl-L-lysine. Reaction R12427. No gene is listed for this step.
Step 2: [Lipoyl-carrier protein E2]-N6-octanoyl-L-lysine => Enzyme N6-(dihydrolipoyl)lysine. [Lipoyl-carrier protein E2]-N6-octanoyl-L-lysine + [Fe-S] cluster scaffold protein carrying a [4Fe-4S]2+ cluster + 2 S-Adenosyl-L-methionine + 2 Reduced [2Fe-2S] ferredoxin + 8 H+ <=> Enzyme N6-(dihydrolipoyl)lysine + [Fe-S] cluster scaffold protein + 2 Hydrogen sulfide + 4 Fe2+ + 2 L-Methionine + 2 5'-Deoxyadenosine + 2 Oxidized [2Fe-2S] ferredoxin (R12423, EC 2.8.1.8). Catalysed by lipoyl synthase: AU14_09140.
Step 3: From the substrate of step 1: Octanoyl-[acp] => [Glycine cleavage system H]-N6-octanoyl-L-lysine. Reaction R12428. No gene is listed for this step.
Step 4: [Glycine cleavage system H]-N6-octanoyl-L-lysine => Dihydrolipoylprotein. [Glycine cleavage system H]-N6-octanoyl-L-lysine + [Fe-S] cluster scaffold protein carrying a [4Fe-4S]2+ cluster + 2 S-Adenosyl-L-methionine + 2 Reduced [2Fe-2S] ferredoxin + 8 H+ <=> Dihydrolipoylprotein + [Fe-S] cluster scaffold protein + 2 Hydrogen sulfide + 4 Fe2+ + 2 L-Methionine + 2 5'-Deoxyadenosine + 2 Oxidized [2Fe-2S] ferredoxin (R12424, EC 2.8.1.8). Catalysed by lipoyl synthase: AU14_09140.

[Further reactions]
  Sirohydrochlorin => Cobalt-sirohydrochlorin. Sirohydrochlorin + Cobalt ion <=> Cobalt-sirohydrochlorin + 2 H+ (R05807, EC 4.99.1.3). Catalysed by sirohydrochlorin cobaltochelatase: AU14_03040.
  1,4-Dihydroxy-2-naphthoyl-CoA => 1,4-Dihydroxy-2-naphthoate. 1,4-Dihydroxy-2-naphthoyl-CoA + H2O <=> 1,4-Dihydroxy-2-naphthoate + CoA (R07262, EC 3.1.2.28). Catalysed by 1,4-dihydroxy-2-naphthoyl-CoA hydrolase: AU14_10815.
  1-Deoxy-D-xylulose 5-phosphate + Iminoglycine + Thiocarboxy-[sulfur-carrier protein] => 2-[(2R,5Z)-2-Carboxy-4-methylthiazol-5(2H)-ylidene]ethyl phosphate. 1-Deoxy-D-xylulose 5-phosphate + Iminoglycine + Thiocarboxy-[sulfur-carrier protein] <=> 2-[(2R,5Z)-2-Carboxy-4-methylthiazol-5(2H)-ylidene]ethyl phosphate + Sulfur-carrier protein + 2 H2O (R10247, EC 2.8.1.10). Catalysed by thiazole synthase: AU14_08500.
  Demethylmenaquinol => Menaquinol. Demethylmenaquinol + S-Adenosyl-L-methionine <=> Menaquinol + S-Adenosyl-L-homocysteine (R09736, EC 2.1.1.163). Catalysed by demethylmenaquinone methyltransferase / 2-methoxy-6-polyprenyl-1,4-benzoquinol methylase: ubiE.
  Cob(II)yrinate a,c diamide => Adenosyl cobyrinate a,c diamide. 2 ATP + 2 Cob(II)yrinate a,c diamide + [Reduced NADPH---hemoprotein reductase] <=> 2 Triphosphate + 2 Adenosyl cobyrinate a,c diamide + [Oxidized NADPH---hemoprotein reductase] (R12184, EC 2.5.1.17). Catalysed by cob(I)alamin adenosyltransferase: AU14_16980.
  Coproporphyrin III => Fe-coproporphyrin III. Fe-coproporphyrin III + 2 H+ <=> Coproporphyrin III + Fe2+ (R11329, EC 4.99.1.9). Catalysed by protoporphyrin/coproporphyrin ferrochelatase: hemH.
  Nicotinate D-ribonucleotide => Deamino-NAD+. ATP + Nicotinate D-ribonucleotide <=> Diphosphate + Deamino-NAD+ (R03005, EC 2.7.7.18). Catalysed by nicotinate-nucleotide adenylyltransferase: AU14_08955.
  Dihydropteroate => Dihydrofolate. ATP + Dihydropteroate + L-Glutamate <=> ADP + Orthophosphate + Dihydrofolate (R02237, EC 6.3.2.12, 6.3.2.17). Catalysed by dihydrofolate synthase / folylpolyglutamate synthase: AU14_01470.
  Dihydrofolate <=> Tetrahydrofolate. Tetrahydrofolate + NAD+ <=> Dihydrofolate + NADH + H+ (R00936, EC 1.5.1.3). Catalysed by dihydrofolate reductase: AU14_08885.
  Dihydrofolate <=> Tetrahydrofolate. Tetrahydrofolate + NADP+ <=> Dihydrofolate + NADPH + H+ (R00939, EC 1.5.1.3). Catalysed by dihydrofolate reductase: AU14_08885.
  UDP-glucose => UDP-glucuronate. UDP-glucose + H2O + 2 NAD+ <=> UDP-glucuronate + 2 NADH + 2 H+ (R00286, EC 1.1.1.22). Catalysed by UDPglucose 6-dehydrogenase: AU14_00695.
  D-4'-Phosphopantothenate => (R)-4'-Phosphopantothenoyl-L-cysteine. CTP + D-4'-Phosphopantothenate + L-Cysteine <=> CMP + Diphosphate + (R)-4'-Phosphopantothenoyl-L-cysteine (R04231, EC 6.3.2.5). Catalysed by phosphopantothenoylcysteine decarboxylase / phosphopantothenate---cysteine ligase: AU14_08275.
  (R)-4'-Phosphopantothenoyl-L-cysteine => Pantetheine 4'-phosphate. (R)-4'-Phosphopantothenoyl-L-cysteine <=> Pantetheine 4'-phosphate + CO2 (R03269, EC 4.1.1.36). Catalysed by phosphopantothenoylcysteine decarboxylase / phosphopantothenate---cysteine ligase: AU14_08275.
  Pantetheine 4'-phosphate => Dephospho-CoA. ATP + Pantetheine 4'-phosphate <=> Diphosphate + Dephospho-CoA (R03035, EC 2.7.7.3). Catalysed by pantetheine-phosphate adenylyltransferase: AU14_08190.
  Carbamoyl phosphate => N-Carbamoyl-L-aspartate. Carbamoyl phosphate + L-Aspartate <=> Orthophosphate + N-Carbamoyl-L-aspartate (R01397, EC 2.1.3.2). Catalysed by aspartate carbamoyltransferase catalytic subunit: pyrB (AU14_15790).
  N-Carbamoyl-L-aspartate => (S)-Dihydroorotate. (S)-Dihydroorotate + H2O <=> N-Carbamoyl-L-aspartate (R01993, EC 3.5.2.3). Catalysed by dihydroorotase: AU14_15795, AU14_17715.
  (S)-Dihydroorotate => Orotate. (S)-Dihydroorotate + Quinone <=> Orotate + Hydroquinone (R01868, EC 1.3.5.2). Catalysed by dihydroorotate dehydrogenase: AU14_03530.
  Orotate + 5-Phospho-alpha-D-ribose 1-diphosphate => Orotidine 5'-phosphate. Orotidine 5'-phosphate + Diphosphate <=> Orotate + 5-Phospho-alpha-D-ribose 1-diphosphate (R01870, EC 2.4.2.10). Catalysed by orotate phosphoribosyltransferase: pyrE (AU14_11755).
  Pimeloyl-[acyl-carrier protein] => 8-Amino-7-oxononanoate. Pimeloyl-[acyl-carrier protein] + L-Alanine <=> 8-Amino-7-oxononanoate + Acyl-carrier protein + CO2 (R10124, EC 2.3.1.47). Catalysed by 8-amino-7-oxononanoate synthase: AU14_12115.
  Pimeloyl-CoA => 8-Amino-7-oxononanoate. Pimeloyl-CoA + L-Alanine <=> 8-Amino-7-oxononanoate + CoA + CO2 (R03210, EC 2.3.1.47). Catalysed by 8-amino-7-oxononanoate synthase: AU14_12115.
  8-Amino-7-oxononanoate => 7,8-Diaminononanoate. S-Adenosyl-L-methionine + 8-Amino-7-oxononanoate <=> S-Adenosyl-4-methylthio-2-oxobutanoate + 7,8-Diaminononanoate (R03231, EC 2.6.1.62). Catalysed by adenosylmethionine---8-amino-7-oxononanoate aminotransferase: AU14_04925.
  Dephospho-CoA => CoA. ATP + Dephospho-CoA <=> ADP + CoA (R00130, EC 2.7.1.24). Catalysed by dephospho-CoA kinase: coaE (AU14_12480).
  GTP => (8S)-3',8-Cyclo-7,8-dihydroguanosine 5'-triphosphate. GTP + S-Adenosyl-L-methionine + Reduced acceptor <=> (8S)-3',8-Cyclo-7,8-dihydroguanosine 5'-triphosphate + 5'-Deoxyadenosine + L-Methionine + Acceptor (R09394, EC 4.1.99.22). Catalysed by GTP 3',8-cyclase: AU14_04835, AU14_15280.
  Molybdopterin => Adenylated molybdopterin. ATP + Molybdopterin <=> Diphosphate + Adenylated molybdopterin (R09726, EC 2.7.7.75). Catalysed by molybdopterin adenylyltransferase: AU14_11415, AU14_15255.
  Adenylated molybdopterin => Molybdoenzyme molybdenum cofactor. Adenylated molybdopterin + Molybdate <=> Molybdoenzyme molybdenum cofactor + AMP + H2O (R09735, EC 2.10.1.1). Catalysed by molybdopterin molybdotransferase: AU14_11135, AU14_11410, AU14_15260.
  Tetrahydrofolate => 5,10-Methylenetetrahydrofolate. 5,10-Methylenetetrahydrofolate + Glycine + H2O <=> Tetrahydrofolate + L-Serine (R00945, EC 2.1.2.1). Catalysed by glycine hydroxymethyltransferase: glyA (AU14_13990).
  gamma-L-Glutamyl-L-cysteine => Glutathione. ATP + gamma-L-Glutamyl-L-cysteine + Glycine <=> ADP + Orthophosphate + Glutathione (R00497, EC 6.3.2.3). Catalysed by glutathione synthase: AU14_15765.
  7,8-Dihydroneopterin 3'-triphosphate => 7,8-Dihydroneopterin. 7,8-Dihydroneopterin 3'-triphosphate + 3 H2O <=> 7,8-Dihydroneopterin + 3 Orthophosphate (R04620, EC 3.1.3.1). Catalysed by alkaline phosphatase D: AU14_06305.
  Chorismate => 4-Amino-4-deoxychorismate. Chorismate + L-Glutamine <=> 4-Amino-4-deoxychorismate + L-Glutamate (R01716, EC 2.6.1.85). Catalysed by para-aminobenzoate synthetase component I: AU14_01340.
  4-Amino-4-deoxychorismate => 4-Aminobenzoate. 4-Amino-4-deoxychorismate <=> 4-Aminobenzoate + Pyruvate (R05553, EC 4.1.3.38). Catalysed by 4-amino-4-deoxychorismate lyase: AU14_14595.
  Phylloquinone => Phylloquinol. Phylloquinone + NADH + H+ <=> Phylloquinol + NAD+ (R03816, EC 1.6.5.2). Catalysed by NAD(P)H dehydrogenase (quinone): AU14_17200.
  GTP => 7,8-Dihydroneopterin 3'-triphosphate. GTP + H2O <=> 7,8-Dihydroneopterin 3'-triphosphate + Formate (R00424, EC 3.5.4.16). Catalysed by GTP cyclohydrolase IA: AU14_18200.
  4-Methyl-5-(2-phosphooxyethyl)thiazole + 4-Amino-5-hydroxymethyl-2-methylpyrimidine diphosphate => Thiamin monophosphate. 4-Amino-5-hydroxymethyl-2-methylpyrimidine diphosphate + 4-Methyl-5-(2-phosphooxyethyl)thiazole <=> Diphosphate + Thiamin monophosphate (R03223, EC 2.5.1.3). Catalysed by thiamine-phosphate pyrophosphorylase: AU14_11980.
  Menaquinone => Menaquinol. Menaquinone + H+ + NADH <=> Menaquinol + NAD+ (R02964, EC 1.6.5.2). Catalysed by NAD(P)H dehydrogenase (quinone): AU14_17200.
  NAD+ => NADP+. ATP + NAD+ <=> ADP + NADP+ (R00104, EC 2.7.1.23). Catalysed by NAD+ kinase: ppnK (AU14_16415).
  Dihydrofolate <=> Folate. Dihydrofolate + NAD+ <=> Folate + NADH + H+ (R02235, EC 1.5.1.3). Catalysed by dihydrofolate reductase: AU14_08885.
  Folate => Tetrahydrofolate. Tetrahydrofolate + 2 NAD+ <=> Folate + 2 NADH + 2 H+ (R00937, EC 1.5.1.3). Catalysed by dihydrofolate reductase: AU14_08885.
  Tetrahydrofolate <=> THF-L-glutamate. ATP + Tetrahydrofolate + L-Glutamate <=> ADP + Orthophosphate + THF-L-glutamate (R00942, EC 6.3.2.17). Catalysed by dihydrofolate synthase / folylpolyglutamate synthase: AU14_01470.
  Folate => Tetrahydrofolate. Tetrahydrofolate + 2 NADP+ <=> Folate + 2 NADPH + 2 H+ (R00940, EC 1.5.1.3). Catalysed by dihydrofolate reductase: AU14_08885.
  Dihydrofolate <=> Folate. Dihydrofolate + NADP+ <=> Folate + NADPH + H+ (R02236, EC 1.5.1.3). Catalysed by dihydrofolate reductase: AU14_08885.
  UDP-glucuronate <=> UDP-D-galacturonate (R01385, EC 5.1.3.6). Catalysed by UDP-glucuronate 4-epimerase: AU14_00820.
  Thiamine => 5-(2-Hydroxyethyl)-4-methylthiazole + 4-Amino-5-hydroxymethyl-2-methylpyrimidine. Thiamine + H2O <=> 4-Amino-5-hydroxymethyl-2-methylpyrimidine + 5-(2-Hydroxyethyl)-4-methylthiazole + H+ (R02133, EC 3.5.99.2). Catalysed by thiaminase (transcriptional activator TenA): AU14_05450.
  4-Amino-5-hydroxymethyl-2-methylpyrimidine => 4-Amino-2-methyl-5-(phosphooxymethyl)pyrimidine. ATP + 4-Amino-5-hydroxymethyl-2-methylpyrimidine <=> ADP + 4-Amino-2-methyl-5-(phosphooxymethyl)pyrimidine (R03471, EC 2.7.1.49). Catalysed by hydroxymethylpyrimidine/phosphomethylpyrimidine kinase: AU14_11985.
  Enzyme N6-(dihydrolipoyl)lysine <=> Enzyme N6-(lipoyl)lysine. Enzyme N6-(dihydrolipoyl)lysine + NAD+ <=> Enzyme N6-(lipoyl)lysine + NADH + H+ (R07618, EC 1.8.1.4). Catalysed by dihydrolipoyl dehydrogenase: AU14_08595.
  L-Methionine => S-Adenosyl-L-methionine. Orthophosphate + Diphosphate + S-Adenosyl-L-methionine <=> ATP + L-Methionine + H2O (R00177, EC 2.5.1.6). Catalysed by S-adenosylmethionine synthetase: AU14_04960.
  Cob(I)alamin => Cobamide coenzyme. ATP + Cob(I)alamin <=> Triphosphate + Cobamide coenzyme (R01492, EC 2.5.1.17). Catalysed by cob(I)alamin adenosyltransferase: AU14_16980.
  L-Cysteine => [Enzyme]-S-sulfanylcysteine. [Enzyme]-cysteine + L-Cysteine <=> [Enzyme]-S-sulfanylcysteine + L-Alanine (R07460, EC 2.8.1.7). Catalysed by cysteine desulfurase: AU14_03125.
  7,8-Dihydrobiopterin => Tetrahydrobiopterin. Tetrahydrobiopterin + NADP+ <=> 7,8-Dihydrobiopterin + NADPH + H+ (R11765, EC 1.5.1.3). Catalysed by dihydrofolate reductase: AU14_08885.
  THF-polyglutamate <=> THF-polyglutamate. ATP + THF-polyglutamate(n) + L-Glutamate <=> ADP + Orthophosphate + THF-polyglutamate(n+1) (R04241, EC 6.3.2.17). Catalysed by dihydrofolate synthase / folylpolyglutamate synthase: AU14_01470.

[Other genes on the map]
  AU14_11880: 2-amino-4-hydroxy-6-hydroxymethyldihydropteridine pyrophosphokinase [K00950; EC 2.7.6.3]

[Modules complete in this genome]
  Adenine ribonucleotide biosynthesis, IMP => ADP,ATP (M00049)
  Pyrimidine ribonucleotide biosynthesis, UMP => UDP/UTP,CDP/CTP (M00052)
